One subsystem of KEGGModel (opencobra/cobratoolbox), a genome-scale metabolic model of an organism or community that the file does not name: 30 reactions.
The model file names no subsystems; reactions are grouped by the subsystem or pathway that their identifiers have in BiGG, VMH, KEGG or MetaCyc, so a group may be only a fragment of its pathway.

reaction | equation | compartment | EC | gene rule | PMID
1-(1-Alkenyl)-sn-glycero-3-phosphocholine aldehydohydrolase | H2O + 1-Alkenylglycerophosphocholine <-> RCHO + g3pc | cytosol | - | - | -
1-(1-Alkenyl)-sn-glycero-3-phosphoethanolamine aldehydohydrolase | H2O + 1-Alkenylglycerophosphoethanolamine <-> RCHO + g3pe | cytosol | - | - | -
Acyl-CoA:1-O-alk-1-enyl-glycero-3-phosphocholine | Acyl-CoA + 1-Alkenylglycerophosphocholine <-> CoA + Plasmenylcholine | cytosol | - | - | -
CDPcholine:1-alkenyl-2-acylglycerol cholinephosphotransferase | CDPcholine C14H25N4O11P2 + 1-Alkenyl-2-acylglycerol <-> CMP C9H12N3O8P + Plasmenylcholine | cytosol | - | - | -
rxn07263 | chol + Plasmenylethanolamine <-> etha + Plasmenylcholine | cytosol | - | - | -
rxn07262 | H2O + Plasmenylethanolamine <-> etha + 2-Acyl-1-(1-alkenyl)-sn-glycero-3-phosphate | cytosol | - | - | -
rxn07259 | Acyl-CoA + 1-(1-Alkenyl)-sn-glycero-3-phosphate <-> CoA + 2-Acyl-1-(1-alkenyl)-sn-glycero-3-phosphate | cytosol | - | - | -
rxn07260 | H2O + 2-Acyl-1-(1-alkenyl)-sn-glycero-3-phosphate <-> Phosphate + 1-Alkenyl-2-acylglycerol | cytosol | - | - | -
Plasmenylethanolamine ethanolamine phosphohydrolase | H2O + Plasmenylethanolamine <-> Phosphoethanolamine + 1-Alkenyl-2-acylglycerol | cytosol | - | - | -
Lysoplasmalogen ethanolamine phosphohydrolase | H2O + 1-Alkenylglycerophosphoethanolamine <-> Phosphoethanolamine + 1-(1-Alkenyl)-sn-glycerol | cytosol | - | - | -
rxn07261 | CMP C9H12N3O8P + Plasmenylethanolamine <-> CDPethanolamine + 1-Alkenyl-2-acylglycerol | cytosol | - | - | -
CDPethanolamine:1-alkyl-2-acylglycerol | CDPethanolamine + 1-Alkyl-2-acylglycerol <-> CMP C9H12N3O8P + 1-Alkyl-2-acylglycerophosphoethanolamine | cytosol | - | - | -
O-1-Alkyl-2-acyl-sn-glycero-3-phosphoethanolamine,hydrogen- | O2 + AH2 + 1-Alkyl-2-acylglycerophosphoethanolamine <-> 2 H2O + A + Plasmenylethanolamine | cytosol | - | - | -
Acyl-CoA:1-alkenylglycerophosphoethanolamine O-acyltransferase | Acyl-CoA + 1-Alkenylglycerophosphoethanolamine <-> CoA + Plasmenylethanolamine | cytosol | - | - | -
Plasmenylethanolamine 2-acylhydrolase | H2O + Plasmenylethanolamine <-> Carboxylic acid + 1-Alkenylglycerophosphoethanolamine | cytosol | - | - | -
Plasmanylcholine 2-acylhydrolase | H2O + 1-alkyl 2-acylglycerol 3-phosphocholine <-> Carboxylic acid + 1-alkyl 2-lysoglycerol 3-phosphocholine | cytosol | - | - | -
Acetyl-CoA:1-alkyl-sn-glycero-3-phosphocholine 2-O-acetyltransferase | Acetyl-CoA + 1-alkyl 2-lysoglycerol 3-phosphocholine <-> CoA + 2-Acetyl-1-alkyl-sn-glycero-3-phosphocholine | cytosol | - | - | -
CDP-choline:1-alkyl-2-acetylglycerol cholinephosphotransferase | CDPcholine C14H25N4O11P2 + 1-Alkyl-2-acetyl-sn-glycerol <-> CMP C9H12N3O8P + 2-Acetyl-1-alkyl-sn-glycero-3-phosphocholine | cytosol | - | - | -
1-Alkyl-2-acetyl-sn-glycero-3-phosphocholine acetohydrolase | H2O + 2-Acetyl-1-alkyl-sn-glycero-3-phosphocholine <-> ac + 1-alkyl 2-lysoglycerol 3-phosphocholine | cytosol | - | - | -
Acyl-CoA:1-alkyl-sn-glycero-3-phosphocholine O-acyltransferase | Acyl-CoA + 1-alkyl 2-lysoglycerol 3-phosphocholine <-> CoA + 1-alkyl 2-acylglycerol 3-phosphocholine | cytosol | - | - | -
rxn07266 | CDPcholine C14H25N4O11P2 + 1-Alkyl-2-acylglycerol <-> CMP C9H12N3O8P + 1-alkyl 2-acylglycerol 3-phosphocholine | cytosol | - | - | -
1-(1-Alkenyl)-sn-glycero-3-phosphoethanolamine ethanolaminehydrolase | H2O + 1-Alkenylglycerophosphoethanolamine <-> etha + 1-(1-Alkenyl)-sn-glycero-3-phosphate | cytosol | - | - | -
ATP:1-O-alkyl-sn-glycerol 3-phosphotransferase | ATP C10H12N5O13P3 + 1-Alkyl-sn-glycerol <-> ADP C10H12N5O10P2 + 1-Alkyl-sn-glycero-3-phosphate | cytosol | - | - | -
Acetyl-CoA:1-alkyl-sn-glycero-3-phosphate 2-O-acetyltransferase | Acetyl-CoA + 1-Alkyl-sn-glycero-3-phosphate <-> CoA + 2-Acetyl-1-alkyl-sn-glycero-3-phosphate | cytosol | - | - | -
1-Alkyl-2-acetyl-sn-glycero-3-phosphate phosphohydrolase | H2O + 2-Acetyl-1-alkyl-sn-glycero-3-phosphate <-> Phosphate + 1-Alkyl-2-acetyl-sn-glycerol | cytosol | - | - | -
Acyl-CoA:1-O-alkyl-2-acetyl-sn-glycerol O-acyltransferase | Acyl-CoA + 1-Alkyl-2-acetyl-sn-glycerol <-> CoA + 1-O-Alkyl-2-acetyl-3-acyl-sn-glycerol | cytosol | - | - | -
rxn06663 | NADP+ + 1-Alkyl-sn-glycero-3-phosphate <-> H+ + NADPH + O-Alkylglycerone phosphate | cytosol | - | - | -
1-Acyl-glycerone-3-phosphate:long-chain-alcohol | Long-chain alcohol + Acylglycerone phosphate <-> O-Alkylglycerone phosphate + Long-chain acid anion | cytosol | - | - | -
Acetyl-CoA:1-alkyl-sn-glycero-3-phosphate 2-O-acetyltransferase | Acyl-CoA + 1-Alkyl-sn-glycero-3-phosphate <-> CoA + 1-alkyl 2-acylglycerol 3-phosphate | cytosol | - | - | -
1-Alkyl-2-acyl-sn-glycero-3-phosphate phosphohydrolase | H2O + 1-alkyl 2-acylglycerol 3-phosphate <-> Phosphate + 1-Alkyl-2-acylglycerol | cytosol | - | - | -

Subsystem: Ether lipid metabolism